# Cardiolipin Biosynthesis CL(18:0/16:0/22:5(7Z,10Z,13Z,16Z,19Z)/22:5(4Z,7Z,10Z,13Z,16Z)) (SMP0027962, PW028839)

Organism: Homo sapiens
Category: Metabolite Pathway / Metabolic

## Reactions and transport
1. NADH + Dihydroxyacetone phosphate + Hydrogen Ion => NAD + Glycerol 3-phosphate; catalyst: Glycerol-3-phosphate dehydrogenase [NAD(+)], cytoplasmic (GPD1)
2. Stearoyl-CoA + Glycerol 3-phosphate => Coenzyme A + LPA(18:0/0:0); catalyst: Glycerol-3-phosphate acyltransferase 1, mitochondrial (GPAM)
3. LPA(18:0/0:0) + Palmityl-CoA => Coenzyme A + PA(18:0/16:0); catalyst: 1-acyl-sn-glycerol-3-phosphate acyltransferase epsilon (AGPAT5)
4. Cytidine triphosphate + PA(18:0/16:0) => Pyrophosphate + CDP-DG(18:0/16:0); catalyst: Phosphatidate cytidylyltransferase 2 (CDS2); EC 2.7.7.41
5. CDP-DG(18:0/16:0) + Glycerol 3-phosphate => Cytidine monophosphate + PGP(18:0/16:0); catalyst: CDP-diacylglycerol--glycerol-3-phosphate 3-phosphatidyltransferase, mitochondrial (PGS1); EC 2.7.8.5
6. Water + PGP(18:0/16:0) => PG(18:0/16:0) + Phosphate; catalyst: Phosphatidylglycerophosphatase and protein-tyrosine phosphatase 1 (PTPMT1)
7. PG(18:0/16:0) + CDP-DG(22:5(7Z,10Z,13Z,16Z,19Z)/22:5(4Z,7Z,10Z,13Z,16Z)) => Cytidine monophosphate + CL(18:0/16:0/22:5(7Z,10Z,13Z,16Z,19Z)/22:5(4Z,7Z,10Z,13Z,16Z)); catalyst: Cardiolipin synthase (CRLS1)

## Linked pathways
Glycolysis via Dihydroxyacetone phosphate

## Proteins
Phosphatidate cytidylyltransferase 2 (CDS2, O95674); Cardiolipin synthase (CRLS1, Q9UJA2); CDP-diacylglycerol--glycerol-3-phosphate 3-phosphatidyltransferase, mitochondrial (PGS1, Q32NB8); Glycerol-3-phosphate acyltransferase 1, mitochondrial (GPAM, Q9HCL2); Glycerol-3-phosphate dehydrogenase [NAD(+)], cytoplasmic (GPD1, P21695); Phosphatidylglycerophosphatase and protein-tyrosine phosphatase 1 (PTPMT1, Q8WUK0); 1-acyl-sn-glycerol-3-phosphate acyltransferase epsilon (AGPAT5, Q9NUQ2)

## Metabolites
CDP-DG(18:0/16:0); CDP-DG(22:5(7Z,10Z,13Z,16Z,19Z)/22:5(4Z,7Z,10Z,13Z,16Z)); CL(18:0/16:0/22:5(7Z,10Z,13Z,16Z,19Z)/22:5(4Z,7Z,10Z,13Z,16Z)); Coenzyme A; Cytidine monophosphate; Cytidine triphosphate; Dihydroxyacetone phosphate; Glycerol 3-phosphate; Hydrogen Ion; LPA(18:0/0:0); NAD; NADH; PA(18:0/16:0); PG(18:0/16:0); PGP(18:0/16:0); Palmityl-CoA; Phosphate; Pyrophosphate; Stearoyl-CoA; Water

## Description
Cardiolipin (CL) is an important component of the inner mitochondrial membrane where it constitutes about 20% of the total lipid composition. It is essential for the optimal function of numerous enzymes that are involved in mitochondrial energy metabolism. (Wikipedia) Cardiolipin biosynthesis occurs mainly in the mitochondria, but there also exists an alternative synthesis route for CDP-diacylglycerol that takes place in the endoplasmic reticulum. This second route may supplement this pathway. All membrane-localized enzymes are coloured dark green in the image. First, dihydroxyacetone phosphate (or glycerone phosphate) from glycolysis is used by the cytosolic enzyme glycerol-3-phosphate dehydrogenase [NAD(+)] to synthesize sn-glycerol 3-phosphate. Second, the mitochondrial outer membrane enzyme glycerol-3-phosphate acyltransferase esterifies an acyl-group to the sn-1 position of sn-glycerol 3-phosphate to form 1-acyl-sn-glycerol 3-phosphate (lysophosphatidic acid or LPA). Third, the enzyme 1-acyl-sn-glycerol-3-phosphate acyltransferase converts LPA into phosphatidic acid (PA or 1,2-diacyl-sn-glycerol 3-phosphate) by esterifying an acyl-group to the sn-2 position of the glycerol backbone. PA is then transferred to the inner mitochondrial membrane to continue cardiolipin synthesis. Fourth, magnesium-dependent phosphatidate cytidylyltransferase catalyzes the conversion of PA into CDP-diacylglycerol. Fifth, CDP-diacylglycerol--glycerol-3-phosphate 3-phosphatidyltransferase synthesizes phosphatidylglycerophosphate (PGP). Sixth, phosphatidylglycerophosphatase and protein-tyrosine phosphatase dephosphorylates PGP to form phosphatidylglycerol (PG). Last, cardiolipin synthase catalyzes the synthesis of cardiolipin by transferring a phosphatidyl group from a second CDP-diacylglycerol to PG. It requires a divalent metal cation cofactor.

## References
PMID 16678169, PMID 21173190, PMID 22409430, PMID 18238778, PMID 16460752, PMID 24549054, PMID 7772607, PMID 14702039, PMID 17974005